EMBL GEMs Leuconostoc lactis WiKim40: Folate Metabolism
Organism: Leuconostoc lactis WiKim40
10 reactions and 7 genes.
The model file names no subsystems; reactions are grouped by the subsystem or pathway that their identifiers have in BiGG, VMH, KEGG or MetaCyc, so a group may be only a fragment of its pathway.

reaction | equation | compartment | EC | gene rule | PMID
DHFOR2: Dihydrofolate reductase | 7,8-Dihydrofolate + NADP+ ⇌ NADPH + Folate | cytosol | - | WP_068850000.1 | -
FTHFLi: Formate-tetrahydrofolate ligase | ATP + Formate + 5,6,7,8-Tetrahydrofolate → 10-Formyltetrahydrofolate + ADP + Phosphate | cytosol | 6.3.4.3 | WP_029509619.1 or WP_068850136.1 | -
MTHFC: Methenyltetrahydrofolate cyclohydrolase | H2O + 5,10-Methenyltetrahydrofolate ⇌ 10-Formyltetrahydrofolate + H+ | cytosol | 3.5.4.9 | WP_029509619.1 or WP_068850136.1 | -
GCALDD: Glycolaldehyde dehydrogenase | Glycolaldehyde + H2O + NAD+ → Glycolate + 2 H+ + NADH | cytosol | 1.2.1.21 | - | -
HPPK: 2-amino-4-hydroxy-6-hydroxymethyldihydropteridine diphosphokinase | ATP + 2 Amino 4 hydroxy 6 hydroxymethyl 7 8 dihydropteridine → AMP + H+ + 2 Amino 4 hydroxy 6 hydroxymethyl 7 8 dihydropteridine diphosphate | cytosol | - | WP_068852543.1 | -
FOLD3: Dihydropteroate synthase | 4-Aminobenzoate + 2 Amino 4 hydroxy 6 hydroxymethyl 7 8 dihydropteridine diphosphate → Dihydropteroate + Diphosphate | cytosol | 2.5.1.15 | WP_083203385.1 | -
MTHFD: Methylenetetrahydrofolate dehydrogenase (NADP) | 5,10-Methylenetetrahydrofolate + NADP+ ⇌ 5,10-Methenyltetrahydrofolate + NADPH | cytosol | 1.5.1.5 | WP_029509619.1 | -
THFAT: Tetrahydrofolate aminomethyltransferase | H2O + 5,10-Methenyltetrahydrofolate → 5-Formyltetrahydrofolate + H+ | cytosol | 2.1.2.10 | glyA [WP_010003658_1] | -
FOMETRi: Aminomethyltransferase | 5-Formyltetrahydrofolate + H+ → H2O + 5,10-Methenyltetrahydrofolate | cytosol | 2.1.2.10 | WP_068849913.1 | -
FTHFCL: 5 formethyltetrahydrofolate cyclo ligase | 5-Formyltetrahydrofolate + ATP → ADP + 5,10-Methenyltetrahydrofolate + Phosphate | cytosol | 6.3.3.2 | WP_068849913.1 | -

Genes: WP_068850000.1, WP_083203385.1, WP_068849913.1, WP_029509619.1, WP_068850136.1, WP_068852543.1, glyA